Anaplerotic Reactions in Klebsiella pneumoniae strain KP9724
Subsystem of iYL1228 strain model KP9724, a genome-scale metabolic model of Klebsiella pneumoniae strain KP9724. It holds 8 reactions and 9 genes.

reaction | equation | compartment | EC | gene rule | PMID
ICL: Isocitrate lyase | Isocitrate => Glyoxylate + Succinate | cytosol | 4.1.3.1 | aceA | -
MALS: Malate synthase | Acetyl-CoA + Glyoxylate + H2O => CoA + H+ + L-Malate | cytosol | 2.3.3.9 | aceB | -
ME1: Malic enzyme (NAD) | L-Malate + NAD+ => CO2 + NADH + Pyruvate | cytosol | 1.1.1.38, 1.1.1.39 | sfcA | -
ME2: Malic enzyme (NADP) | L-Malate + NADP+ => CO2 + NADPH + Pyruvate | cytosol | 1.1.1.40 | maeB | -
PPA: Inorganic diphosphatase | H2O + Diphosphate => H+ + 2 Phosphate | cytosol | 3.6.1.1 | ppa or surE or ppx | -
PPA2: Inorganic triphosphatase | H2O + Inorganic triphosphate => H+ + Phosphate + Diphosphate | cytosol | 3.6.1.25 | ppx or surE | -
PPC: Phosphoenolpyruvate carboxylase | CO2 + H2O + Phosphoenolpyruvate => H+ + Oxaloacetate + Phosphate | cytosol | 4.1.1.31 | ppc | -
PPCK: Phosphoenolpyruvate carboxykinase | ATP C10H12N5O13P3 + Oxaloacetate => ADP C10H12N5O10P2 + CO2 + Phosphoenolpyruvate | cytosol | 4.1.1.49 | pckA | -